iDT1294Photo (wasd-2025/PNSB): Glycine, serine and threonine metabolism
Organism: an organism or community that the file does not name
3 reactions and 8 genes.
The model file names no subsystems; reactions are grouped by the subsystem or pathway that their identifiers have in BiGG, VMH, KEGG or MetaCyc, so a group may be only a fragment of its pathway.

- H2O + Nicotinamide adenine dinucleotide + Betaine aldehyde → Nicotinamide adenine dinucleotide - reduced + 2 H+ + Glycine betaine in the unknown. Betaine-aldehyde dehydrogenase (EC 1.2.1.8), encoded by RPE_RS01120 or RPE_RS11340 or RPE_RS11955 or RPE_RS19575 or RPE_RS21155.
- H+ + Glycine + Lipoylprotein → CO2 + S Aminomethyldihydrolipoylprotein in the unknown. Glycine-cleavage complex (EC 1.4.4.2), encoded by RPE_RS08020.
- Nicotinamide adenine dinucleotide + Dihydrolipoyl carrier protein LarG → Nicotinamide adenine dinucleotide - reduced + H+ + Lipoyl carrier protein LarG in the unknown. Dihydrolipoamide dehydrogenase, encoded by RPE_RS01455 or RPE_RS13130.

Genes: RPE_RS01120, RPE_RS11340, RPE_RS11955, RPE_RS19575, RPE_RS21155, RPE_RS08020, RPE_RS01455, RPE_RS13130